One subsystem of AGORA2 Escherichia coli EC1846, a genome-scale metabolic model of Escherichia coli EC1846, version 2.01: 30 reactions and 43 genes.

reaction | equation | compartment | EC | gene rule | PMID
homoserine O-succinyltransferase | L-homoserine + Succinyl-CoA -> CoA + O-Succinyl-L-homoserine | cytosol | 2.3.1.46 | 1005541.3.4857.peg | -
O-succinylhomoserine lyase reversible | L-cysteine + O-Succinyl-L-homoserine <-> L-cystathionine + H+ + Succinate | cytosol | 4.2.99.9 | ECEC1846_RS02440 or WP_001301705.1 | -
cystathionine b-lyase | L-cystathionine + H2O -> L-homocysteine + Ammonium + Pyruvate | cytosol | 4.4.1.8 | 1005541.3.3782_18.peg | -
Adenosylhomocysteinase | S-Adenosyl-L-homocysteine + H2O <-> Adenosine + L-homocysteine | cytosol | 3.3.1.1 | WP_000891621.1 | -
Cystathionine Beta-Synthase | L-homocysteine + L-serine -> L-cystathionine + H2O | cytosol | 4.2.1.22 | 1005541.3.3167_5.peg or 1005541.3.3173_7.peg | -
Methionine Synthase | 5-Methyltetrahydrofolate + L-homocysteine -> H+ + L-methionine + 5,6,7,8-Tetrahydrofolate | cytosol | 2.1.1.13 | 1005541.3.4863.peg | -
Methionine Adenosyltransferase | ATP + H2O + L-methionine -> S-Adenosyl-L-methionine + phosphate + Diphosphate | cytosol | 2.5.1.6 | ECEC1846_RS07525 or ECEC1846_RS32610 | -
Methyltransferase | 5 Methyltetrahydropteroyltri L glutamate + S-Adenosyl-L-homocysteine + H+ <-> S-Adenosyl-L-methionine + Tetrahydropteroyltri L glutamate | cytosol | 2.1.1.- | WP_000153906.1 or ECEC1846_RS02990 | -
S-adenosyl-L-methionine:(S)-coclaurine-N-methyltransferase | S-Adenosyl-L-methionine + (S)-Coclaurine <-> S-Adenosyl-L-homocysteine + H+ + (S)-N-Methylcoclaurine | cytosol | - | WP_001286577.1 or ECEC1846_RS15900 | -
S-adenosylhomocysteine nucleosidase reversible | S-Adenosyl-L-homocysteine + H2O <-> Adenine + S-Ribosyl-L-homocysteine | cytosol | 3.2.2.9 | ECEC1846_RS24415 and ECEC1846_RS24415 | -
S-ribosylhomocysteine cleavage enzyme | S-Ribosyl-L-homocysteine -> 4,5-dihydroxy-2,3-pentanedione + L-homocysteine | cytosol | 4.4.1.21 | WP_001130215.1 or ECEC1846_RS08840 | -
5 methyltetrahydropteroyltriglutamate homocysteine S methyltransferase | 5 Methyltetrahydropteroyltri L glutamate + L-homocysteine -> L-methionine + Tetrahydropteroyltri L glutamate | cytosol | 2.1.1.14 | 1005541.3.4675_18.peg | -
methionine g lyase | H2O + L-methionine -> 2-Oxobutanoate + Methanethiol + Ammonium | cytosol | 4.4.1.11 | ECEC1846_RS13585 | -
O-succinylhomoserine lyase (elimination), reversible | H2O + O-Succinyl-L-homoserine <-> 2-Oxobutanoate + H+ + Ammonium + Succinate | cytosol | 4.2.99.9 | WP_001301705.1 or ECEC1846_RS02440 | -
L-methionine methanethiol-lyase | L-methionine <-> 2-Aminobut-2-enoate + Methanethiol | cytosol | - | ECEC1846_RS13585 | -
L-methionine-S-oxide reductase, reversible | L-Methionine Sulfoxide + Reduced thioredoxin <-> H2O + L-methionine + Oxidized thioredoxin | cytosol | 1.8.4.13, 1.8.4.14 | ECEC1846_RS01185 | -
cysteine synthase (Thiosulfate) | O-Acetyl-L-serine + Reduced thioredoxin + thiosulfate(2-) <-> Acetate + L-cysteine + H+ + Sulfite + Oxidized thioredoxin | cytosol | 2.5.1.47 | ECEC1846_RS09985 | -
Cysteine Desulfhydrase | L-cysteine + H2O -> Hydrogen sulfide + Ammonium + Pyruvate | cytosol | 4.4.1.1 | ECEC1846_RS07200 or WP_001302355.1 | -
cysteine synthase | O-Acetyl-L-serine + Hydrogen sulfide -> Acetate + L-cysteine + H+ | cytosol | 2.5.1.47 | 1005541.3.3167_5.peg or 1005541.3.3173_7.peg | -
Cysteine Transaminase | 2-Oxoglutarate + L-cysteine <-> L-glutamate + 3-mercaptopyruvate | cytosol | 2.6.1.1, 2.6.1.3 | WP_000612040.1 | -
2-keto-4-methylthiobutyrate transamination | 2-keto-4-methylthiobutyrate + L-glutamate -> 2-Oxoglutarate + L-methionine | cytosol | 2.6.1.5, 2.6.1.57 | ECEC1846_RS22150 | -
3-Mercaptopyruvate:Cyanide Sulfurtransferase | 3-mercaptopyruvate + Sulfite -> Pyruvate + thiosulfate(2-) | cytosol | 2.8.1.2 | ECEC1846_RS21065 or WP_000951221.1 | -
3-sulfolactate bisulfite-lyase | 3-Sulfolactate <-> H+ + Pyruvate + Sulfite | cytosol | - | WP_001237796.1 or ECEC1846_RS15105 | -
3-Mercaptolactate:NAD+ Oxidoreductase | 3-Mercaptolactate + NAD+ <-> H+ + 3-mercaptopyruvate + NADH | cytosol | 1.1.1.27 | ECEC1846_RS04260 | -
3-Mercaptopyruvate Sulfurtransferase | hydrogen cyanide + 3-mercaptopyruvate -> H+ + Pyruvate + thiocyanate | cytosol | 2.8.1.2 | ECEC1846_RS21065 or WP_000951221.1 | -
O-Acetyl-L-homoserine succinate-lyase (adding cysteine) | O-Acetyl-L-homoserine + L-cysteine -> Acetate + L-cystathionine + H+ | cytosol | 2.5.1.48 | 1005541.3.4793.peg | -
S-adenosyl-L-methionine:S-adenosyl-L-methionine 3-amino-3-carboxypropyltransferase | 3 S-Adenosyl-L-methionine <-> 3 5-Methylthioadenosine + 4 H+ + Nicotianamine | cytosol | - | ECEC1846_RS09985 | -
RE3009C | Phosphoadenosine phosphosulfate + Reduced thioredoxin -> 2 H+ + adenosine 3,5-bismonophosphate(4-) + Sulfite + Oxidized thioredoxin | cytosol | - | (ECEC1846_RS08480 and unknown gene) or (WP_000213028.1 or WP_000526515.1 or WP_000534648.1) | -
Serine acetyltransferase (EC 2.3.1.30) | Acetyl-CoA + L-serine -> O-Acetyl-L-serine + CoA | cytosol | 2.3.1.30 | 1005541.3.2385_1.peg or 1005541.3.370_4.peg or 1005541.3.4416_1.peg | -
L-Serine Ammonia-Lyase Ec:4.3.1.17 | L-serine -> Ammonium + Pyruvate | cytosol | 4.3.1.17 | (WP_000622103.1 or WP_000624305.1) or ((ECEC1846_RS06700 or ECEC1846_RS08290 or ECEC1846_RS14295) and (ECEC1846_RS06700 or ECEC1846_RS08290 or ECEC1846_RS14295)) | -

Subsystem: Methionine and cysteine metabolism